KBase model GCF_001263175.1: Phenylalanine, tyrosine and tryptophan biosynthesis
Organism: Vulgatibacter incomptus
13 reactions and 7 genes.
The model file names no subsystems; reactions are grouped by the subsystem or pathway that their identifiers have in BiGG, VMH, KEGG or MetaCyc, so a group may be only a fragment of its pathway.

- NADP + Shikimate <-> NADPH + H+ + 3-Dehydroshikimate in the cytosol. Shikimate:NADP+ 3-oxidoreductase (EC 1.1.1.25, 1.1.1.282), encoded by AKJ08_RS15540.
- Oxaloacetate + Pretyrosine <-> L-Aspartate + Prephenate in the cytosol. L-arogenate:2-oxoglutarate aminotransferase (EC 2.6.1.57, 2.6.1.78), encoded by AKJ08_RS09405.
- H2O + Phosphoenolpyruvate + D-Erythrose4-phosphate -> Phosphate + DAHP in the cytosol. Phosphoenolpyruvate:D-erythrose-4-phosphate C-(1-carboxyvinyl)transferase (phosphate hydrolysing, 2-carboxy-2-oxoethyl-forming) (EC 2.5.1.54, 4.1.2.15), encoded by AKJ08_RS01095.
- DAHP -> Phosphate + 5-Dehydroquinate in the cytosol. 2-Dehydro-3-deoxy-D-arabino-heptonate 7-phosphate phosphate-lyase (cyclyzing) (EC 4.2.3.4), encoded by AKJ08_RS15550.
- 5-Dehydroquinate -> H2O + 3-Dehydroshikimate in the cytosol. 3-Dehydroquinate hydro-lyase (EC 4.2.1.10), encoded by AKJ08_RS15555.
- NADP + Pretyrosine -> NADPH + CO2 + L-Tyrosine in the cytosol. L-arogenate:NADP+ oxidoreductase (EC 1.3.1.78, 1.3.1.79), no gene assigned.
- ATP + Shikimate -> ADP + H+ + 3-phosphoshikimate in the cytosol. ATP:shikimate 3-phosphotransferase (EC 2.7.1.71), no gene assigned.
- Phosphoenolpyruvate + 3-phosphoshikimate <-> Phosphate + 5-O--1-Carboxyvinyl-3-phosphoshikimate in the cytosol. Phosphoenolpyruvate:3-phosphoshikimate 5-O-(1-carboxyvinyl)-transferase (EC 2.5.1.19), encoded by AKJ08_RS15535.
- 5-O--1-Carboxyvinyl-3-phosphoshikimate -> Phosphate + Chorismate in the cytosol. 5-O-(1-Carboxyvinyl)-3-phosphoshikimate phosphate-lyase (chorismate-forming) (EC 4.2.3.5), no gene assigned.
- L-Glutamine + Chorismate -> Pyruvate + L-Glutamate + H+ + Anthranilate in the cytosol. Chorismate pyruvate-lyase (amino-accepting) (EC 4.1.3.27), encoded by AKJ08_RS04595.
- NH3 + Chorismate -> H2O + Pyruvate + H+ + Anthranilate in the cytosol. chorismate pyruvate-lyase (amino-accepting; anthranilate-forming) (EC 4.1.3.27), encoded by AKJ08_RS04595.
- Chorismate -> Prephenate in the cytosol. Chorismate pyruvatemutase (EC 5.4.99.5), no gene assigned.
- H+ + Pretyrosine -> H2O + CO2 + L-Phenylalanine in the cytosol. L-arogenate hydro-lyase (decarboxylating; L-phenylalanine-forming) (EC 4.2.1.51, 4.2.1.91), no gene assigned.